Fatty Acid Degradation in Mycobacterium sp. KMS
Subsystem of KBase model GCF_000015405.1, a genome-scale metabolic model of Mycobacterium sp. KMS. It holds 7 reactions and 75 genes.
The model file names no subsystems; reactions are grouped by the subsystem or pathway that their identifiers have in BiGG, VMH, KEGG or MetaCyc, so a group may be only a fragment of its pathway.

1. (S)-3-Hydroxybutanoyl-CoA:NAD+ oxidoreductase, EC 1.1.1.211, 1.1.1.35
   NAD + (S)-3-Hydroxybutyryl-CoA <=> NADH + H+ + Acetoacetyl-CoA  (cytosol)
   Genes: MKMS_RS03255 and MKMS_RS07625 and MKMS_RS19305 and MKMS_RS22855

2. Acetyl-CoA:acetyl-CoA C-acetyltransferase, EC 2.3.1.9
   2 Acetyl-CoA <=> CoA + Acetoacetyl-CoA  (cytosol)
   Genes: (MKMS_RS07630 and MKMS_RS22860) or (MKMS_RS01255 and MKMS_RS08945 and MKMS_RS23860 and MKMS_RS11765 and MKMS_RS19035 and MKMS_RS15755 and MKMS_RS19300 and MKMS_RS21075 and MKMS_RS18790 and MKMS_RS19650 and MKMS_RS20720 and MKMS_RS09000 and MKMS_RS21140) or (MKMS_RS01255 and MKMS_RS22000 and MKMS_RS16385 and MKMS_RS08945 and MKMS_RS23860 and MKMS_RS11765 and MKMS_RS19035 and MKMS_RS19300 and MKMS_RS21075 and MKMS_RS14115 and MKMS_RS19650 and MKMS_RS20720 and MKMS_RS09000)

3. acyl-CoA dehydrogenase (octanoyl-CoA)
   NADH + H+ + (2E)-Octenoyl-CoA => NAD + Octanoyl-CoA  (cytosol)
   Genes: MKMS_RS23890 and MKMS_RS23530 and MKMS_RS26785 and MKMS_RS26360 and MKMS_RS00540 and MKMS_RS01870 and MKMS_RS11670 and MKMS_RS20710 and MKMS_RS08065 and MKMS_RS01055 and MKMS_RS19030 and MKMS_RS19050 and MKMS_RS15050 and MKMS_RS19005

4. acyl-CoA dehydrogenase (tetradecanoyl-CoA)
   NADH + H+ + (2E)-Tetradecenoyl-CoA => NAD + Myristoyl-CoA  (cytosol)
   Genes: MKMS_RS26360 and MKMS_RS26785 and MKMS_RS23890 and MKMS_RS19005 and MKMS_RS23530 and MKMS_RS00540 and MKMS_RS01870 and MKMS_RS11670 and MKMS_RS20710 and MKMS_RS08065 and MKMS_RS01055 and MKMS_RS19030 and MKMS_RS19050 and MKMS_RS15050

5. (S)-3-Hydroxybutanoyl-CoA 3-epimerase, EC 5.1.2.3
   (S)-3-Hydroxybutyryl-CoA <=> (R)-3-Hydroxybutanoyl-CoA  (cytosol)
   Genes: MKMS_RS07625 and MKMS_RS22855

6. (S)-3-Hydroxybutanoyl-CoA hydro-lyase, EC 4.2.1.-, 4.2.1.17, 4.2.1.55
   (S)-3-Hydroxybutyryl-CoA <=> H2O + Crotonyl-CoA  (cytosol)
   Genes: MKMS_RS20670 and MKMS_RS16935 and MKMS_RS16305 and MKMS_RS04625 and MKMS_RS13480 and MKMS_RS20715 and MKMS_RS25355 and MKMS_RS22385 and MKMS_RS09020 and MKMS_RS07860 and MKMS_RS08975 and MKMS_RS18440 and MKMS_RS22550 and MKMS_RS09440 and MKMS_RS13955 and MKMS_RS08980 and MKMS_RS19415 and MKMS_RS04930 and MKMS_RS04940 and MKMS_RS01575 and MKMS_RS06320 and MKMS_RS09640 and MKMS_RS08985 and MKMS_RS09010 and MKMS_RS23555 and MKMS_RS10595 and MKMS_RS23455 and MKMS_RS07545 and MKMS_RS08995 and MKMS_RS05945 and MKMS_RS12385 and MKMS_RS19095

7. Butanoyl-CoA:oxygen 2-oxidoreductase, EC 1.3.3.6, 1.3.8.1, 1.3.99.-
   Crotonyl-CoA + FADH2 => FAD + H+ + Butyryl-CoA  (cytosol)
   Genes: MKMS_RS18470 and MKMS_RS21900 and MKMS_RS21915 and MKMS_RS16280 and MKMS_RS16170 and MKMS_RS08760 and MKMS_RS07975